5-aminoimidazole ribonucleotide biosynthesis I in an organism or community that the file does not name
Subsystem of bin_169 (David-Lee86/min-com-choc), a genome-scale metabolic model of an organism or community that the file does not name. It holds 5 reactions and 5 genes.

reaction | equation | compartment | EC | gene rule | PMID
5-Phosphoribosylamine:pyrophosphate phosphoribosyltransferase | 5-phospho-α-D-ribose 1-diphosphate + L-glutamine + H2O => 5-phospho-β-D-ribosylamine + diphosphate + L-glutamate | cytosol | - | bin_169_contig67_26344_27861_- | -
5-Phospho-D-ribosylamine:glycine ligase (ADP-forming) | 5-phospho-β-D-ribosylamine + ATP + glycine => H+ + ADP + phosphate + N1-(5-phospho-β-D-ribosyl)glycinamide | cytosol | - | - | -
10-Formyltetrahydrofolate:5'-phosphoribosylglycinamide | an N10-formyltetrahydrofolate + N1-(5-phospho-β-D-ribosyl)glycinamide => a tetrahydrofolate + N2-formyl-N1-(5-phospho-β-D-ribosyl)glycinamide + H+ | cytosol | - | (bin_169_contig11_8765_9943_-) or (bin_169_contig57_161414_162052_-) | -
5'-Phosphoribosylformylglycinamide:L-glutamine amido-ligase | ATP + N2-formyl-N1-(5-phospho-β-D-ribosyl)glycinamide + L-glutamine + H2O => H+ + L-glutamate + ADP + phosphate + 2-(formamido)-N1-(5-phospho-β-D-ribosyl)acetamidine | cytosol | - | bin_169_contig57_98609_102499_+ | -
2-(Formamido)-N1-(5-phosphoribosyl)acetamidine cyclo-ligase | ATP + 2-(formamido)-N1-(5-phospho-β-D-ribosyl)acetamidine => H+ + ADP + phosphate + 5-amino-1-(5-phospho-β-D-ribosyl)imidazole | cytosol | - | bin_169_contig57_162049_163158_- | -